Path2Models BMID000000141928: Bisphenol degradation
Organism: Pelagibacter ubique (strain HTCC1062)
1 reaction and 1 gene.
The model assigns no subsystems; reactions are grouped by the KEGG pathway of their KEGG reaction, so a group may be only a fragment of its pathway. Arrows are two-way because the pipeline did not curate directions.

1. R09105 (MNXR18600_i), EC 3.1.1.-
   H(+) + 4-hydroxybenzoate + hydroquinone <=> 4-Hydroxyphenyl-4-hydroxybenzoate + H2O  (intracellular)
   Genes: SAR11_RS00865
   KEGG R09105